TcruziCLBrener (maureencarey/paradigm): Lipids
Organism: an organism or community that the file does not name
9 reactions and 1 gene.
The model file names no subsystems; reactions are grouped by the subsystem or pathway that their identifiers have in BiGG, VMH, KEGG or MetaCyc, so a group may be only a fragment of its pathway.

- ATP + Coenzyme A + Fatty acid (Iso-C14:0) -> AMP + Iso C140 CoA + Diphosphate in the cytoplasm. Fatty acid  CoA ligase  Iso C140, encoded by TcCLB.506261.10:mRNA-p1 [TcCLB_._506261_._10:mRNA-p1].
- ATP + Coenzyme A + Fatty acid (Anteiso-C15:0) -> AMP + Anteiso C150 CoA + Diphosphate in the cytoplasm. Fatty acid  CoA ligase  anteiso C150, encoded by TcCLB.506261.10:mRNA-p1 [TcCLB_._506261_._10:mRNA-p1].
- ATP + Coenzyme A + Fatty acid (iso-C16:0) -> AMP + Iso C160 CoA + Diphosphate in the cytoplasm. Fatty acid  CoA ligase  Iso C160, encoded by TcCLB.506261.10:mRNA-p1 [TcCLB_._506261_._10:mRNA-p1].
- ATP + Coenzyme A + Fatty acid (Iso-C17:0) -> AMP + Iso C170 CoA + Diphosphate in the cytoplasm. Fatty acid  CoA ligase  Iso C170, encoded by TcCLB.506261.10:mRNA-p1 [TcCLB_._506261_._10:mRNA-p1].
- ATP + Coenzyme A + Fatty acid (Anteiso-C17:0) -> AMP + Anteiso C170 CoA + Diphosphate in the cytoplasm. Fatty acid  CoA ligase  anteiso C170, encoded by TcCLB.506261.10:mRNA-p1 [TcCLB_._506261_._10:mRNA-p1].
- ATP + Coenzyme A + Fatty acid (Anteiso-C17:1) -> AMP + Anteiso C171 CoA + Diphosphate in the cytoplasm. Fatty acid  CoA ligase  anteiso C171, encoded by TcCLB.506261.10:mRNA-p1 [TcCLB_._506261_._10:mRNA-p1].
- ATP + Coenzyme A + Fatty acid (Iso-C16:1) -> AMP + Iso C161 CoA + Diphosphate in the cytoplasm. Fatty acid  CoA ligase  Iso C161, encoded by TcCLB.506261.10:mRNA-p1 [TcCLB_._506261_._10:mRNA-p1].
- ATP + Coenzyme A + Fatty acid (Iso-C15:0) -> AMP + Iso C150 CoA + Diphosphate in the cytoplasm. Fatty acid  CoA ligase  Iso C150, encoded by TcCLB.506261.10:mRNA-p1 [TcCLB_._506261_._10:mRNA-p1].
- ATP + Coenzyme A + Fatty acid (Iso-C17:1) -> AMP + Iso C171 CoA + Diphosphate in the cytoplasm. Fatty acid  CoA ligase  Iso C171, encoded by TcCLB.506261.10:mRNA-p1 [TcCLB_._506261_._10:mRNA-p1].